Glycerol and Glycerol-3-phosphate Uptake and Utilization in Photorhabdus laumondii subsp. laumondii TTO1
Subsystem of Photorhabdus luminescens subsp. laumondii TTO1 SEED model (ModelSEED/ProjectNotebooks), a genome-scale metabolic model of Photorhabdus laumondii subsp. laumondii TTO1. It holds 8 reactions and 6 genes.

reaction | equation | compartment | EC | gene rule | PMID
thiosulfate:cyanide sulfurtranserase | HCN + H2S2O3 <=> Sulfite + Thiocyanate | cytosol | 2.8.1.1 | peg.186 | -
ATP:glycerol 3-phosphotransferase | ATP + Glycerol <=> ADP + Glycerol-3-phosphate | cytosol | 2.7.1.30 | peg.4551 | -
sn-Glycero-3-phosphoethanolamine glycerophosphohydrolase | H2O + Glycerophosphoethanolamine <=> Glycerol-3-phosphate + Aminoethanol | cytosol | 3.1.4.2 | peg.3933 | -
sn-Glycerol-3-phosphate:NAD+ 2-oxidoreductase | NAD + Glycerol-3-phosphate <=> NADH + H+ + Glycerone-phosphate | cytosol | 1.1.1.8 | peg.4615 | -
sn-Glycerol-3-phosphate:(acceptor) 2-oxidoreductase | FAD + Glycerol-3-phosphate <=> Glycerone-phosphate + FADH2 | cytosol | 1.1.99.5 | peg.183 | -
sn-Glycerol-3-phosphate:NADP+ 2-oxidoreductase | NADP + Glycerol-3-phosphate <=> NADPH + H+ + Glycerone-phosphate | cytosol | 1.1.1.94 | peg.4615 | -
sn-Glycero-3-phosphocholine glycerophosphohydrolase | H2O + Glycerophosphocholine <=> Glycerol-3-phosphate + Choline | cytosol | 3.1.4.2 | peg.3933 | -
Glycerol:NAD+ oxidoreductase | NAD + Glycerol <=> NADH + H+ + Glycerone | cytosol | 1.1.1.6 | peg.3928 | -